GCA_000010425.1 (dienerlab/2026_strain_course): IMPSYN-HIGH-HCO3
Organism: an organism or community that the file does not name
6 reactions and 4 genes.

1. N6-(1,2-dicarboxyethyl)AMP AMP-lyase (fumarate-forming), EC 4.3.2.2
   Adenylosuccinate <-> AMP + Fumarate  (cytosol)
   Genes: AP009256_1_575

2. 1-(5'-Phosphoribosyl)-5-amino-4-(N-succinocarboxamide)-imidazole AMP-lyase, EC 4.3.2.2
   SAICAR <-> H+ + Fumarate + AICAR  (cytosol)
   Genes: AP009256_1_575

3. 10-Formyltetrahydrofolate:5'-phosphoribosyl-5-amino-4-imidazolecarboxamide formyltransferase, EC 2.1.2.3
   10-Formyltetrahydrofolate + AICAR <-> Tetrahydrofolate + FAICAR  (cytosol)
   Genes: AP009256_1_838

4. IMP 1,2-hydrolase (decyclizing), EC 3.5.4.10
   H2O + IMP <-> FAICAR  (cytosol)
   Genes: AP009256_1_838

5. NCAIR synthetase and NCAIR mutase, EC 6.3.4.18
   ATP + H2CO3 + AIR -> Phosphate + H+ + ADP + 5'-Phosphoribosyl-4-carboxy-5-aminoimidazole  (cytosol)
   Genes: AP009256_1_535

6. 1-(5-Phosphoribosyl)-5-amino-4-carboxyimidazole:L-aspartate ligase (ADP-forming), EC 6.3.2.6
   ATP + L-Aspartate + 5'-Phosphoribosyl-4-carboxy-5-aminoimidazole -> Phosphate + H+ + ADP + SAICAR  (cytosol)
   Genes: AP009256_1_544

Genes: AP009256_1_575, AP009256_1_838, AP009256_1_544, AP009256_1_535